allOutput (diCenzo-GC/S_meliloti_pSymA_swapping): Galactose metabolism
Organism: an organism or community that the file does not name
16 reactions and 34 genes.
The model file names no subsystems; reactions are grouped by the subsystem or pathway that their identifiers have in BiGG, VMH, KEGG or MetaCyc, so a group may be only a fragment of its pathway.

1. UDPglucose 4-epimerase (rxn00214_c0), EC 5.1.3.2
   UDP-glucose <=> UDP-galactose  (cytosol)
   Genes: (Annotated_BL225C.CDS.12333 or smc02252 or Annotated_BL225C.CDS.11360 or smc01324 or smc04145 or smc00430 or Annotated_BL225C.CDS.12932 or Annotated_BL225C.CDS.12740 or Annotated_BL225C.CDS.12656 or smc03963) or (((smb20942) or smc02252 or smc01324 or smc04145 or smc00430 or (smb20459) or (smb21060) or (smb21228) or smc03963) or (Annotated_BL225C.CDS.10655))

2. UDP-D-galactopyranose furanomutase (rxn00358_c0), EC 5.4.99.9
   UDP-galactose <=> UDP-D-galacto-1,4-furanose  (cytosol)
   Genes: Annotated_BL225C.CDS.11148

3. ATP:D-tagatose 6-phosphotransferase (rxn02094), EC 2.7.1.101
   ATP + D-Tagatose => ADP + D-Tagatose 6-phosphate  (cytosol)
   Genes: Annotated_BL225C.CDS.12446 or (smb21374)

4. ATP:D-tagatose-6-phosphate 1-phosphotransferase (rxn02314), EC 2.7.1.11, 2.7.1.144, 2.7.1.56
   ATP + D-Tagatose 6-phosphate => ADP + D-Tagatose 1,6-biphosphate  (cytosol)
   Genes: Annotated_BL225C.CDS.12446 or (smb21374)

5. D-Tagatose 1,6-bisphosphate triosephosphate lyase (rxn00787), EC 4.1.2.40
   D-Tagatose 1,6-biphosphate <=> Glycerone-phosphate + Glyceraldehyde3-phosphate  (cytosol)
   Genes: Annotated_BL225C.CDS.12447 or (smb21373)

6. 2-Dehydro-3-deoxy-D-galactonate-6-phosphate (rxn00783_c0), EC 4.1.2.21, 4.1.2.55
   2-Dehydro-3-deoxy-D-galactonate 6-phosphate <=> Pyruvate + Glyceraldehyde3-phosphate  (cytosol)
   Genes: smc00882 or (smc00882)

7. Galactitol-1-phosphate:NAD oxidoreductase (rxn03856_c0), EC 1.1.1.-, 1.1.1.251
   NAD + Galactitol 1-phosphate <=> NADH + H+ + D-Tagatose 6-phosphate  (cytosol)
   Genes: Annotated_BL225C.CDS.12256 or ((smb20853))

8. Stachyose galactohydrolase (rxn02596_c0), EC 3.2.1.22
   H2O + Stachyose <=> Galactose + Melitose  (cytosol)
   Genes: Annotated_BL225C.CDS.13380 or ((smb21648))

9. D-Galactose:NADP+ 1-oxidoreductase (rxn00812), EC 1.1.1.120, 1.1.1.359, 1.1.1.360
   NADP + Galactose <=> NADPH + H+ + D-Galactono-1,4-lactone  (cytosol)
   Genes: (smc00588 or smc00880) or (smc00588 or smc00880)

10. D-Galactono-1,4-lactone lactonate (rxn02174_c0), EC 3.1.1.25
   H2O + D-Galactono-1,4-lactone <=> H+ + D-Galactonate  (cytosol)
   Genes: smc00883 or smc00883

11. D-Galactonate hydro-lyase (rxn02173_c0), EC 4.2.1.6
   D-Galactonate => H2O + 2-Dehydro-3-deoxy-D-galactonate  (cytosol)
   Genes: smc00884 or (smc00884)

12. ATP:2-dehydro-3-deoxy-galactonokinase (rxn02429_c0), EC 2.7.1.178, 2.7.1.58
   ATP + 2-Dehydro-3-deoxy-D-galactonate <=> ADP + 2-Dehydro-3-deoxy-D-galactonate 6-phosphate  (cytosol)
   Genes: smc00881 or (smc00881)

13. Melibiose galactohydrolase (rxn00817_c0), EC 3.2.1.22
   H2O + Melibiose <=> D-Glucose + Galactose  (cytosol)
   Genes: Annotated_BL225C.CDS.13380 or ((smb21648))

14. Raffinose galactohydrolase (rxn00818_c0), EC 3.2.1.22
   H2O + Melitose <=> Sucrose + Galactose  (cytosol)
   Genes: Annotated_BL225C.CDS.13380 or ((smb21648))

15. rxn03838 (rxn03838_c0), EC 3.2.1.22
   H2O + Manninotriose => Galactose + Melibiose  (cytosol)
   Genes: (Annotated_BL225C.CDS.13380 or Annotated_BL225C.CDS.13385) or (((smb21648) or (smb21643)))

16. Glucosamine-6-phosphate isomerse (rxn11877), EC 5.3.1.-
   H2O + D-Galactosamine 6-phosphate => NH3 + D-Tagatose 6-phosphate  (cytosol)
   Genes: Annotated_BL225C.CDS.12666 or (smb21218)